Glycerophospholipid metabolism - Campylobacter jejuni subsp. jejuni 81116
KEGG pathway cju00564
Organism: Campylobacter jejuni subsp. jejuni 81116 (Prokaryotes > Bacteria > Campylobacterota > Campylobacter)
The steps and any description are KEGG's general ones. This genome's genes are matched to them by orthology.
Class: Metabolism > Lipid metabolism

## Phosphatidylethanolamine (PE) biosynthesis, PA => PS => PE (module M00093, complete in this genome)
1. Phosphatidate => CDP-diacylglycerol. CTP + Phosphatidate <=> Diphosphate + CDP-diacylglycerol (R01799, EC 2.7.7.41). Catalysed by phosphatidate cytidylyltransferase: cdsA (C8J_1263).
2. CDP-diacylglycerol => Phosphatidylserine. CDP-diacylglycerol + L-Serine <=> CMP + Phosphatidylserine (R01800, EC 2.7.8.8). Catalysed by CDP-diacylglycerol---serine O-phosphatidyltransferase: pssA (C8J_1055).
3. Phosphatidylserine => Phosphatidylethanolamine. Phosphatidylserine <=> Phosphatidylethanolamine + CO2 (R02055, EC 4.1.1.65). Catalysed by phosphatidylserine decarboxylase: psd (C8J_0794), C8J_1056.

## Further reactions
* 1,2-Diacyl-sn-glycerol => Phosphatidate. ATP + 1,2-Diacyl-sn-glycerol <=> ADP + Phosphatidate (R02240, EC 2.7.1.107). Catalysed by diacylglycerol kinase (ATP): dgkA (C8J_0234).
* Phosphatidylcholine => 1-Acyl-sn-glycero-3-phosphocholine. Phosphatidylcholine + H2O <=> 1-Acyl-sn-glycero-3-phosphocholine + Fatty acid (R01315, EC 3.1.1.4). Catalysed by phospholipase A1/A2: pldA (C8J_1267).
* Phosphatidylcholine => 2-Acyl-sn-glycero-3-phosphocholine. Phosphatidylcholine + H2O <=> 2-Acyl-sn-glycero-3-phosphocholine + Fatty acid (R01316, EC 3.1.1.32). Catalysed by phospholipase A1/A2: pldA.
* sn-Glycerol 3-phosphate <=> Glycerone phosphate. sn-Glycerol 3-phosphate + NAD+ <=> Glycerone phosphate + NADH + H+ (R00842, EC 1.1.1.94). Catalysed by glycerol-3-phosphate dehydrogenase (NAD(P)+): gpsA (C8J_1140).
* 1-Acyl-sn-glycerol 3-phosphate => Phosphatidate. Phosphatidate + CoA <=> 1-Acyl-sn-glycerol 3-phosphate + Acyl-CoA (R02241, EC 2.3.1.51). Catalysed by 1-acyl-sn-glycerol-3-phosphate acyltransferase: C8J_0480.
* sn-Glycerol 3-phosphate <=> Glycerone phosphate. sn-Glycerol 3-phosphate + NADP+ <=> Glycerone phosphate + NADPH + H+ (R00844, EC 1.1.1.94). Catalysed by glycerol-3-phosphate dehydrogenase (NAD(P)+): gpsA.
* sn-Glycerol 3-phosphate => 1-Acyl-sn-glycerol 3-phosphate. Acyl phosphate + sn-Glycerol 3-phosphate <=> 1-Acyl-sn-glycerol 3-phosphate + Orthophosphate (R12241, EC 2.3.1.275). Catalysed by acyl phosphate:glycerol-3-phosphate acyltransferase: C8J_0334.
* Phosphatidylserine => 2-Acyl-sn-glycero-3-phosphoserine. Phosphatidylserine + H2O <=> 2-Acyl-sn-glycero-3-phosphoserine + Fatty acid (R04034, EC 3.1.1.32). Catalysed by phospholipase A1/A2: pldA.
* Phosphatidylethanolamine => 1-Acyl-sn-glycero-3-phosphoethanolamine. Phosphatidylethanolamine + H2O <=> 1-Acyl-sn-glycero-3-phosphoethanolamine + Fatty acid (R02053, EC 3.1.1.4). Catalysed by phospholipase A1/A2: pldA.
* Phosphatidylethanolamine => 2-Acyl-sn-glycero-3-phosphoethanolamine. Phosphatidylethanolamine + H2O <=> 2-Acyl-sn-glycero-3-phosphoethanolamine + Fatty acid (R02054, EC 3.1.1.32). Catalysed by phospholipase A1/A2: pldA.
* 2-Acyl-sn-glycero-3-phosphoethanolamine => Phosphatidylethanolamine. Acyl-[acyl-carrier protein] + 2-Acyl-sn-glycero-3-phosphoethanolamine <=> Acyl-carrier protein + Phosphatidylethanolamine (R04864, EC 2.3.1.40). Catalysed by acyl-[acyl-carrier-protein]-phospholipid O-acyltransferase / long-chain-fatty-acid--[acyl-carrier-protein] ligase: aas (C8J_0881).
* CDP-diacylglycerol => Phosphatidylglycerophosphate. CDP-diacylglycerol + sn-Glycerol 3-phosphate <=> CMP + Phosphatidylglycerophosphate (R01801, EC 2.7.8.5). Catalysed by CDP-diacylglycerol---glycerol-3-phosphate 3-phosphatidyltransferase: pgsA (C8J_1008).
* Phosphatidylglycerophosphate => Phosphatidylglycerol. Phosphatidylglycerophosphate + H2O <=> Phosphatidylglycerol + Orthophosphate (R02029, EC 3.1.3.27). Catalysed by phosphatidylglycerophosphatase A: pgpA (C8J_1511).

## Modules complete in this genome
* Phosphatidylethanolamine (PE) biosynthesis, PA => PS => PE (M00093)
